AGORA2 Rhodococcus erythropolis SK121: Benzoate degradation
Organism: Rhodococcus erythropolis SK121
10 reactions and 10 genes.

1. 2-Oxo-2,5-dihydrofuran-5-acetate delta3-delat2-isomerase, EC 5.3.3.4
   Muconolactone ⇌ 5-Oxo-4,5-dihydrofuran-2-acetate  (cytosol)
   Genes: RHOER0001_RS04590

2. protocatechuate 3,4-dioxygenase, EC 1.13.11.3
   Protocatechuate + O2 → 3-Carboxy-cis,cis-muconate + 2 H+  (cytosol)
   Genes: RHOER0001_RS03820 or RHOER0001_RS03815

3. 2-Carboxy-2,5-dihydro-5-oxofuran-2-acetate lyase (decyclizing), EC 5.5.1.2
   2-Carboxy-2,5-dihydro-5-oxofuran-2-acetate ⇌ 3-Carboxy-cis,cis-muconate + H+  (cytosol)
   Genes: RHOER0001_RS03825

4. 3-oxoadipyl-CoA thiolase, EC 2.3.1.174
   CoA + 3-Oxoadipyl-CoA → Acetyl-CoA + Succinyl-CoA  (cytosol)

5. benzoate 1,2-dioxygenase, EC 1.14.12.10
   benzoate + H+ + NADH + O2 → cis-1,2-dihydroxycyclohexa-3,5-diene-1-carboxylate + NAD+  (cytosol)
   Genes: RHOER0001_RS04630 or RHOER0001_RS04625

6. 1,2-dihydrodihydroxybenzoate dehydrogenase, EC 1.3.1.25
   cis-1,2-dihydroxycyclohexa-3,5-diene-1-carboxylate + NAD+ → Catechol + CO2 + H+ + NADH  (cytosol)
   Genes: RHOER0001_RS04640

7. catechol 1,2-dioxygenase, EC 1.13.11.1
   Catechol + O2 → cis,cis-Muconate + H+  (cytosol)
   Genes: RHOER0001_RS04600

8. muconate cycloisomerase, EC 5.5.1.1
   cis,cis-Muconate + H+ ⇌ mucolactone  (cytosol)
   Genes: RHOER0001_RS04595

9. Benzoate 1,2-dioxygenase, NADP, EC 1.14.12.10
   benzoate + H+ + NADPH + O2 → cis-1,2-dihydroxycyclohexa-3,5-diene-1-carboxylate + NADP+  (cytosol)
   Genes: RHOER0001_RS04630 or RHOER0001_RS04625

10. 4-carboxymuconolactone decarboxylase, EC 4.1.1.44
   2-Carboxy-2,5-dihydro-5-oxofuran-2-acetate + H+ → 5-Oxo-4,5-dihydrofuran-2-acetate + CO2  (cytosol)
   Genes: RHOER0001_RS03830

Genes: RHOER0001_RS04590, RHOER0001_RS03820, RHOER0001_RS03815, RHOER0001_RS04630, RHOER0001_RS04625, RHOER0001_RS04640, RHOER0001_RS04600, RHOER0001_RS03830, RHOER0001_RS04595, RHOER0001_RS03825